Selenocompound metabolism in Nostoc punctiforme (strain ATCC 29133 / PCC 73102)
Subsystem of Path2Models BMID000000140371, a genome-scale metabolic model of Nostoc punctiforme (strain ATCC 29133 / PCC 73102). It holds 8 reactions and 10 genes.
The model assigns no subsystems; reactions are grouped by the KEGG pathway of their KEGG reaction, so a group may be only a fragment of its pathway. Arrows are two-way because the pipeline did not curate directions.

1. Hydrogen selenide:NADP+ oxidoreductase (MNXR15372_i), EC 1.8.1.2, 1.8.1.9
   2 H(+) + 3 H2O + 3 NADP(+) + hydrogen selenide <=> 5 H(+) + selenous acid + 3 NADPH  (intracellular)
   Genes: Npun_R0589 or Npun_R0672

2. R09367 (MNXR61124_i)
   H(+) + selenous acid + 4 glutathione <=> glutathione disulfide(2-) + 3 H2O + selenodiglutathione(2-)  (intracellular)

3. L-selenocysteine selenide-lyase (L-alanine-forming) (MNXR57189_i), EC 4.4.1.16
   H(+) + L-alanine zwitterion + an oxidized electron acceptor + hydrogen selenide <=> AH2 + L-selenocysteine zwitterion  (intracellular)
   Genes: Npun_F4825

4. ATP:selenate adenylyltransferase (MNXR55908_i), EC 2.7.7.4
   2 H(+) + selenic acid + ATP <=> 2 H(+) + diphosphate(3-) + adenosine 5'-phosphoselenate  (intracellular)
   Genes: Npun_F5448 or MetaCyc_GJNP_953_MONOMER or MetaCyc_GJNP_3756_MONOMER or MetaCyc_GJNP_5313_MONOMER or MetaCyc_GJNP_5642_MONOMER

5. Selenomethionine:tRNAMet ligase (AMP-forming) (MNXR59708_i), EC 6.1.1.10
   diphosphate(3-) + AMP + Sem-tRNA(Met) <=> L-selenomethionine + ATP + tRNA(Met)  (intracellular)
   Genes: Npun_R0092

6. 5-methyltetrahydropteroyltri-L-glutamate:L-selenohomocysteine Se-methyltransferase (MNXR61122_i), EC 2.1.1.13, 2.1.1.14
   5 H(+) + L-selenomethionine + tetrahydropteroyltri-L-glutamate(4-) <=> 5 H(+) + selenohomocysteine + 5-methyltetrahydropteroyltri-L-glutamate(4-)  (intracellular)
   Genes: Npun_F0065

7. Se-methyl-L-selenocysteine methaneselenol-lyase (deaminating; pyruvate-forming) (MNXR61123_i), EC 4.4.1.16
   H2O + Se-methyl-L-selenocysteine zwitterion <=> NH4(+) + pyruvate + methylselenol  (intracellular)
   Genes: Npun_F4825

8. methaneselenol:NADP+ oxidoreductase (MNXR61128_i), EC 1.8.1.9
   2 H2O + 2 NADP(+) + methylselenol <=> 2 H(+) + Methylselenic acid + 2 NADPH  (intracellular)
   Genes: Npun_R0589 or Npun_R0672